glycerol-3-phosphate shuttle in an organism or community that the file does not name
Subsystem of filtered-Reactions.tbl (DriesClose/Validation-PaRMMoSaHN), a genome-scale metabolic model of an organism or community that the file does not name. It holds 8 reactions and 2 genes.

1. sn-Glycerol-3-phosphate:NAD+ 2-oxidoreductase, EC 1.1.1.8
   H+ + NADH + Glycerone-phosphate → NAD + Glycerol-3-phosphate  (cytosol)
   Genes: MAHDIM_07610
   KEGG R00842; MetaNetX MNXR99876

2. glycerol-3-phosphate dehydrogenase (menaquinone 7), EC 1.1.5.3
   Glycerol-3-phosphate + Menaquinone 7 → Glycerone-phosphate + mql7  (cytosol)
   Genes: MAHDIM_07115

3. sn-glycerol 3-phosphate:ubiquinone-8 oxidoreductase, EC 1.1.5.3
   Glycerol-3-phosphate + Ubiquinone-8 → Glycerone-phosphate + Ubiquinol-8  (cytosol)
   Genes: MAHDIM_07115

4. glycerol-3-phosphate dehydrogenase (menaquinone-8), EC 1.1.5.3
   Glycerol-3-phosphate + Menaquinone 8 → Glycerone-phosphate + Menaquinol 8  (cytosol)
   Genes: MAHDIM_07115

5. anaerobic glycerol-3-phosphate dehydrogenase, EC 1.1.5.3
   Glycerol-3-phosphate + 2-Demethylmenaquinone 8 → Glycerone-phosphate + 2-Demethylmenaquinol 8  (cytosol)
   Genes: MAHDIM_07115

6. glycerol-3-phosphate dehydrogenase (methylmenaquinone 7), EC 1.1.5.3
   Glycerol-3-phosphate + methylmenaquinone 7 → Glycerone-phosphate + methymenaquinol 7  (cytosol)
   Genes: MAHDIM_07115

7. sn-glycerol 3-phosphate:ubiquinone oxidoreductase, EC 1.1.5.3
   Glycerol-3-phosphate + Q → Glycerone-phosphate + QH2  (cytosol)
   Genes: MAHDIM_07115

8. sn-glycerol 3-phosphate:quinone oxidoreductase, EC 1.1.5.3
   Glycerol-3-phosphate + Chinone → Glycerone-phosphate + Quinol  (cytosol)
   Genes: MAHDIM_07115

Genes: MAHDIM_07610, MAHDIM_07115